S57_minglc_871_04-11-2021 (andreas-wagner-uzh/community-assembly-2022): Fructose and mannose metabolism
Organism: an organism or community that the file does not name
3 reactions.
The model file names no subsystems; reactions are grouped by the subsystem or pathway that their identifiers have in BiGG, VMH, KEGG or MetaCyc, so a group may be only a fragment of its pathway.

1. D-Glucitol:NAD+ 2-oxidoreductase (R00875)
   NAD + sbt-D <=> NADH + H+ + fru  (cytosol)

2. L-Rhamnonate hydro-lyase (R03774)
   L-Rhamnonate <=> H2O + 2-Dehydro-3-deoxy-L-rhamnonate  (cytosol)

3. L-Rhamnofuranose:NAD+ 1-oxidoreductase (R03942)
   NAD + L-Rhamnofuranose <=> NADH + H+ + L-Rhamno-1,4-lactone  (cytosol)